De Novo Triacylglycerol Biosynthesis TG(20:1(11Z)/22:5(4Z,7Z,10Z,13Z,16Z)/20:5(5Z,8Z,11Z,14Z,17Z)) (SMP0155524)

Organism: Bos taurus
Category: Metabolite Pathway / Metabolic
Propagated by homology from SMP0022895

Reactions among these elements:
1. Dihydroxyacetone phosphate + NADH => Glycerol 3-phosphate + NAD; catalyst: Glycerol-3-phosphate dehydrogenase [NAD(+)], cytoplasmic (GPD1)
2. Gondoyl-CoA + Glycerol 3-phosphate => Coenzyme A + LysoPA(20:1(11Z)/0:0); catalyst: Glycerol-3-phosphate acyltransferase (GNPAT)
3. LysoPA(20:1(11Z)/0:0) + Osbondoyl-CoA => Coenzyme A + PA(20:1(11Z)/22:5(4Z,7Z,10Z,13Z,16Z)); catalyst: 1-Acyl-sn-glycerol-3-phosphate acyltransferase (AGPAT1)
4. PA(20:1(11Z)/22:5(4Z,7Z,10Z,13Z,16Z)) + Water => DG(20:1(11Z)/22:5(4Z,7Z,10Z,13Z,16Z)/0:0) + Phosphate; catalyst: Phosphatidate phosphatase
5. DG(20:1(11Z)/22:5(4Z,7Z,10Z,13Z,16Z)/0:0) + Eicosapentaenoyl-CoA => TG(20:1(11Z)/22:5(4Z,7Z,10Z,13Z,16Z)/20:5(5Z,8Z,11Z,14Z,17Z)) + Coenzyme A; catalyst: Diacylglycerol O-acyltransferase

Proteins:
Glycerol-3-phosphate dehydrogenase [NAD(+)], cytoplasmic (GPD1, Q5EA88)

Metabolites:
Coenzyme A; DG(20:1(11Z)/22:5(4Z,7Z,10Z,13Z,16Z)/0:0); Dihydroxyacetone phosphate; Eicosapentaenoyl-CoA; Glycerol 3-phosphate; Gondoyl-CoA; Hydrogen Ion; LysoPA(20:1(11Z)/0:0); NAD; NADH; Osbondoyl-CoA; PA(20:1(11Z)/22:5(4Z,7Z,10Z,13Z,16Z)); Phosphate; TG(20:1(11Z)/22:5(4Z,7Z,10Z,13Z,16Z)/20:5(5Z,8Z,11Z,14Z,17Z)); Water

Summary:
A triglyceride (TG, triacylglycerol, TAG, or triacylglyceride) is an ester derived from glycerol and three fatty acids. Triglycerides are the main constituents of body fat in humans and other animals, as well as vegetable fat. They are also present in the blood to enable the bidirectional transference of adipose fat and blood glucose from the liver, and are a major component of human skin oils. (Wikipedia) De novo biosynthesis of triglycerides is also known as the phosphatidic acid pathway, and it is mainly associated with the liver and adipose tissue. All membrane-localized enzymes are coloured dark green in the image. First, dihydroxyacetone phosphate (or glycerone phosphate) from glycolysis is used by the cytosolic enzyme glycerol-3-phosphate dehydrogenase [NAD(+)] to synthesize sn-glycerol 3-phosphate. Second, the mitochondrial outer membrane enzyme glycerol-3-phosphate acyltransferase esterifies an acyl-group to the sn-1 position of sn-glycerol 3-phosphate to form 1-acyl-sn-glycerol 3-phosphate (lysophosphatidic acid or LPA). The next three steps are localized to the endoplasmic reticulum membrane. The enzyme 1-acyl-sn-glycerol-3-phosphate acyltransferase converts LPA into phosphatidic acid (1,2-diacyl-sn-glycerol 3-phosphate) by esterifying an acyl-group to the sn-2 position of the glycerol backbone. Next, magnesium-dependent phosphatidate phosphatase catalyzes the conversion of phosphatidic acid into diacylglycerol. Last, the enzyme diacylglycerol O-acyltransferase synthesizes triacylglycerol from diacylglycerol and a fatty acyl-CoA.

References:
PMID 16305752, PMID 16276094, PMID 11860120, PMID 19393038, PMID 11827942, PMID 12077321